# Fatty acid metabolism - Helicobacter pullorum
KEGG pathway hpul01212
Organism: Helicobacter pullorum (Prokaryotes > Bacteria > Campylobacterota > Helicobacter)
Genes are placed on KEGG's reference pathway by orthology. The organism may not use every step.
Only part of this genome's gene assignments is listed here.
Class: Pathway map

## Fatty acid biosynthesis, elongation (module M00083, complete in this genome)
1. Acetyl-[acyl-carrier protein] + Malonyl-[acyl-carrier protein] => Acetoacetyl-[acp]. Acetyl-[acyl-carrier protein] + Malonyl-[acyl-carrier protein] <=> Acetoacetyl-[acp] + CO2 + Acyl-carrier protein (R04355, EC 2.3.1.179). Catalysed by 3-oxoacyl-[acyl-carrier-protein] synthase II: fabF (NCTC13154_00096).
2. Acetoacetyl-[acp] => (3R)-3-Hydroxybutanoyl-[acyl-carrier protein]. (3R)-3-Hydroxybutanoyl-[acyl-carrier protein] + NADP+ <=> Acetoacetyl-[acp] + NADPH + H+ (R04533, EC 1.1.1.100). Catalysed by 3-oxoacyl-[acyl-carrier protein] reductase: fabG (NCTC13154_00098).
3. (3R)-3-Hydroxybutanoyl-[acyl-carrier protein] => But-2-enoyl-[acyl-carrier protein]. (3R)-3-Hydroxybutanoyl-[acyl-carrier protein] <=> But-2-enoyl-[acyl-carrier protein] + H2O (R04428, EC 4.2.1.59). Catalysed by 3-hydroxyacyl-[acyl-carrier-protein] dehydratase: fabZ (NCTC13154_01283).
4. But-2-enoyl-[acyl-carrier protein] => Butyryl-[acp]. Butyryl-[acp] + NAD+ <=> But-2-enoyl-[acyl-carrier protein] + NADH + H+ (R04429, EC 1.3.1.9). Catalysed by enoyl-[acyl-carrier protein] reductase I: fabI (NCTC13154_01479). Alternatively: Butyryl-[acp] + NADP+ <=> But-2-enoyl-[acyl-carrier protein] + NADPH + H+ (R04430, EC 1.3.1.10). Catalysed by enoyl-[acyl-carrier protein] reductase I: fabI.
5. Butyryl-[acp] + Malonyl-[acyl-carrier protein] => 3-Oxohexanoyl-[acp]. Butyryl-[acp] + Malonyl-[acyl-carrier protein] <=> 3-Oxohexanoyl-[acp] + CO2 + Acyl-carrier protein (R04952, EC 2.3.1.179). Catalysed by 3-oxoacyl-[acyl-carrier-protein] synthase II: fabF.
6. 3-Oxohexanoyl-[acp] => (3R)-3-Hydroxyhexanoyl-[acyl-carrier protein]. (3R)-3-Hydroxyhexanoyl-[acyl-carrier protein] + NADP+ <=> 3-Oxohexanoyl-[acp] + NADPH + H+ (R04953, EC 1.1.1.100). Catalysed by 3-oxoacyl-[acyl-carrier protein] reductase: fabG.
7. (3R)-3-Hydroxyhexanoyl-[acyl-carrier protein] => trans-Hex-2-enoyl-[acp]. (3R)-3-Hydroxyhexanoyl-[acyl-carrier protein] <=> trans-Hex-2-enoyl-[acp] + H2O (R04954, EC 4.2.1.59). Catalysed by 3-hydroxyacyl-[acyl-carrier-protein] dehydratase: fabZ.
8. trans-Hex-2-enoyl-[acp] => Hexanoyl-[acp]. Hexanoyl-[acp] + NAD+ <=> trans-Hex-2-enoyl-[acp] + NADH + H+ (R04955, EC 1.3.1.9). Catalysed by enoyl-[acyl-carrier protein] reductase I: fabI. Alternatively: Hexanoyl-[acp] + NADP+ <=> trans-Hex-2-enoyl-[acp] + NADPH + H+ (R04956, EC 1.3.1.10). Catalysed by enoyl-[acyl-carrier protein] reductase I: fabI.
9. Hexanoyl-[acp] + Malonyl-[acyl-carrier protein] => 3-Oxooctanoyl-[acp]. Hexanoyl-[acp] + Malonyl-[acyl-carrier protein] <=> 3-Oxooctanoyl-[acp] + CO2 + Acyl-carrier protein (R04957, EC 2.3.1.179). Catalysed by 3-oxoacyl-[acyl-carrier-protein] synthase II: fabF.
10. 3-Oxooctanoyl-[acp] => (3R)-3-Hydroxyoctanoyl-[acyl-carrier protein]. (3R)-3-Hydroxyoctanoyl-[acyl-carrier protein] + NADP+ <=> 3-Oxooctanoyl-[acp] + NADPH + H+ (R04536, EC 1.1.1.100). Catalysed by 3-oxoacyl-[acyl-carrier protein] reductase: fabG.
11. (3R)-3-Hydroxyoctanoyl-[acyl-carrier protein] => trans-Oct-2-enoyl-[acp]. (3R)-3-Hydroxyoctanoyl-[acyl-carrier protein] <=> trans-Oct-2-enoyl-[acp] + H2O (R04537, EC 4.2.1.59). Catalysed by 3-hydroxyacyl-[acyl-carrier-protein] dehydratase: fabZ.
12. trans-Oct-2-enoyl-[acp] => Octanoyl-[acp]. Octanoyl-[acp] + NAD+ <=> trans-Oct-2-enoyl-[acp] + NADH + H+ (R04958, EC 1.3.1.9). Catalysed by enoyl-[acyl-carrier protein] reductase I: fabI. Alternatively: Octanoyl-[acp] + NADP+ <=> trans-Oct-2-enoyl-[acp] + NADPH + H+ (R04959, EC 1.3.1.10). Catalysed by enoyl-[acyl-carrier protein] reductase I: fabI.
13. Octanoyl-[acp] + Malonyl-[acyl-carrier protein] => 3-Oxodecanoyl-[acp]. Octanoyl-[acp] + Malonyl-[acyl-carrier protein] <=> 3-Oxodecanoyl-[acp] + CO2 + Acyl-carrier protein (R04960, EC 2.3.1.179). Catalysed by 3-oxoacyl-[acyl-carrier-protein] synthase II: fabF.
14. 3-Oxodecanoyl-[acp] => (3R)-3-Hydroxydecanoyl-[acyl-carrier protein]. (3R)-3-Hydroxydecanoyl-[acyl-carrier protein] + NADP+ <=> 3-Oxodecanoyl-[acp] + NADPH (R04534, EC 1.1.1.100). Catalysed by 3-oxoacyl-[acyl-carrier protein] reductase: fabG.
15. (3R)-3-Hydroxydecanoyl-[acyl-carrier protein] => trans-Dec-2-enoyl-[acp]. (3R)-3-Hydroxydecanoyl-[acyl-carrier protein] <=> trans-Dec-2-enoyl-[acp] + H2O (R04535, EC 4.2.1.59). Catalysed by 3-hydroxyacyl-[acyl-carrier-protein] dehydratase: fabZ.
16. trans-Dec-2-enoyl-[acp] => Decanoyl-[acp]. Decanoyl-[acp] + NAD+ <=> trans-Dec-2-enoyl-[acp] + NADH + H+ (R04961, EC 1.3.1.9). Catalysed by enoyl-[acyl-carrier protein] reductase I: fabI. Alternatively: Decanoyl-[acp] + NADP+ <=> trans-Dec-2-enoyl-[acp] + NADPH + H+ (R04962, EC 1.3.1.10). Catalysed by enoyl-[acyl-carrier protein] reductase I: fabI.
17. Decanoyl-[acp] + Malonyl-[acyl-carrier protein] => 3-Oxododecanoyl-[acp]. Decanoyl-[acp] + Malonyl-[acyl-carrier protein] <=> 3-Oxododecanoyl-[acp] + CO2 + Acyl-carrier protein (R04963, EC 2.3.1.179). Catalysed by 3-oxoacyl-[acyl-carrier-protein] synthase II: fabF.
18. 3-Oxododecanoyl-[acp] => (3R)-3-Hydroxydodecanoyl-[acyl-carrier protein]. (3R)-3-Hydroxydodecanoyl-[acyl-carrier protein] + NADP+ <=> 3-Oxododecanoyl-[acp] + NADPH + H+ (R04964, EC 1.1.1.100). Catalysed by 3-oxoacyl-[acyl-carrier protein] reductase: fabG.
19. (3R)-3-Hydroxydodecanoyl-[acyl-carrier protein] => trans-Dodec-2-enoyl-[acp]. (3R)-3-Hydroxydodecanoyl-[acyl-carrier protein] <=> trans-Dodec-2-enoyl-[acp] + H2O (R04965, EC 4.2.1.59). Catalysed by 3-hydroxyacyl-[acyl-carrier-protein] dehydratase: fabZ.
20. trans-Dodec-2-enoyl-[acp] => Dodecanoyl-[acyl-carrier protein]. Dodecanoyl-[acyl-carrier protein] + NAD+ <=> trans-Dodec-2-enoyl-[acp] + NADH + H+ (R04724, EC 1.3.1.9). Catalysed by enoyl-[acyl-carrier protein] reductase I: fabI. Alternatively: Dodecanoyl-[acyl-carrier protein] + NADP+ <=> trans-Dodec-2-enoyl-[acp] + NADPH + H+ (R04725, EC 1.3.1.10). Catalysed by enoyl-[acyl-carrier protein] reductase I: fabI.
21. Dodecanoyl-[acyl-carrier protein] + Malonyl-[acyl-carrier protein] => 3-Oxotetradecanoyl-[acp]. Dodecanoyl-[acyl-carrier protein] + Malonyl-[acyl-carrier protein] <=> 3-Oxotetradecanoyl-[acp] + CO2 + Acyl-carrier protein (R04726, EC 2.3.1.179). Catalysed by 3-oxoacyl-[acyl-carrier-protein] synthase II: fabF.
22. 3-Oxotetradecanoyl-[acp] => (3R)-3-Hydroxytetradecanoyl-[acyl-carrier protein]. (3R)-3-Hydroxytetradecanoyl-[acyl-carrier protein] + NADP+ <=> 3-Oxotetradecanoyl-[acp] + NADPH + H+ (R04566, EC 1.1.1.100). Catalysed by 3-oxoacyl-[acyl-carrier protein] reductase: fabG.
23. (3R)-3-Hydroxytetradecanoyl-[acyl-carrier protein] => trans-Tetradec-2-enoyl-[acp]. (3R)-3-Hydroxytetradecanoyl-[acyl-carrier protein] <=> trans-Tetradec-2-enoyl-[acp] + H2O (R04568, EC 4.2.1.59). Catalysed by 3-hydroxyacyl-[acyl-carrier-protein] dehydratase: fabZ.
24. trans-Tetradec-2-enoyl-[acp] => Tetradecanoyl-[acp]. Tetradecanoyl-[acp] + NAD+ <=> trans-Tetradec-2-enoyl-[acp] + NADH + H+ (R04966, EC 1.3.1.9). Catalysed by enoyl-[acyl-carrier protein] reductase I: fabI. Alternatively: Tetradecanoyl-[acp] + NADP+ <=> trans-Tetradec-2-enoyl-[acp] + NADPH + H+ (R04967, EC 1.3.1.10). Catalysed by enoyl-[acyl-carrier protein] reductase I: fabI.
25. Tetradecanoyl-[acp] + Malonyl-[acyl-carrier protein] => 3-Oxohexadecanoyl-[acp]. Tetradecanoyl-[acp] + Malonyl-[acyl-carrier protein] <=> 3-Oxohexadecanoyl-[acp] + CO2 + Acyl-carrier protein (R04968, EC 2.3.1.179). Catalysed by 3-oxoacyl-[acyl-carrier-protein] synthase II: fabF.
26. 3-Oxohexadecanoyl-[acp] => (3R)-3-Hydroxypalmitoyl-[acyl-carrier protein]. (3R)-3-Hydroxypalmitoyl-[acyl-carrier protein] + NADP+ <=> 3-Oxohexadecanoyl-[acp] + NADPH + H+ (R04543, EC 1.1.1.100). Catalysed by 3-oxoacyl-[acyl-carrier protein] reductase: fabG.
27. (3R)-3-Hydroxypalmitoyl-[acyl-carrier protein] => trans-Hexadec-2-enoyl-[acp]. (3R)-3-Hydroxypalmitoyl-[acyl-carrier protein] <=> trans-Hexadec-2-enoyl-[acp] + H2O (R04544, EC 4.2.1.59). Catalysed by 3-hydroxyacyl-[acyl-carrier-protein] dehydratase: fabZ.
28. trans-Hexadec-2-enoyl-[acp] => Hexadecanoyl-[acp]. Hexadecanoyl-[acp] + NAD+ <=> trans-Hexadec-2-enoyl-[acp] + NADH + H+ (R04969, EC 1.3.1.9). Catalysed by enoyl-[acyl-carrier protein] reductase I: fabI. Alternatively: Hexadecanoyl-[acp] + NADP+ <=> trans-Hexadec-2-enoyl-[acp] + NADPH + H+ (R04970, EC 1.3.1.10). Catalysed by enoyl-[acyl-carrier protein] reductase I: fabI.

## Fatty acid biosynthesis, initiation (module M00082, complete in this genome)
1. Acetyl-CoA => Malonyl-CoA. ATP + Acetyl-CoA + HCO3- <=> ADP + Orthophosphate + Malonyl-CoA (R00742, EC 6.4.1.2). Catalysed by acetyl-CoA carboxylase, biotin carboxylase subunit: accC (NCTC13154_01473); acetyl-CoA carboxylase carboxyl transferase subunit alpha: accA (NCTC13154_00095); acetyl-CoA carboxylase carboxyl transferase subunit beta: accD (NCTC13154_01666); acetyl-CoA carboxylase biotin carboxyl carrier protein: accB (NCTC13154_01474).
2. Malonyl-CoA => Malonyl-[acyl-carrier protein]. Malonyl-CoA + Acyl-carrier protein <=> CoA + Malonyl-[acyl-carrier protein] (R01626, EC 2.3.1.39). Catalysed by [acyl-carrier-protein] S-malonyltransferase: fabD (NCTC13154_00122).
3. From the substrate of step 1: Acetyl-CoA => Acetyl-[acyl-carrier protein]. Reaction R01624.
4. Acetyl-[acyl-carrier protein] + Malonyl-[acyl-carrier protein] => Acetoacetyl-[acp]. Reaction R04355 (fabF), as in step 1 of module M00083.
Alternative to steps 3-4: Acetyl-CoA + Malonyl-[acyl-carrier protein] => Acetoacetyl-[acp]. Acetyl-CoA + Malonyl-[acyl-carrier protein] <=> Acetoacetyl-[acp] + CoA + CO2 (R10707, EC 2.3.1.180). Catalysed by 3-oxoacyl-[acyl-carrier-protein] synthase III: fabH (NCTC13154_01606).

## Further reactions
Hexadecanoyl-[acp] => 3-Oxostearoyl-[acp]. Hexadecanoyl-[acp] + Malonyl-[acyl-carrier protein] <=> 3-Oxostearoyl-[acp] + Acyl-carrier protein + CO2 (R07762, EC 2.3.1.179). Catalysed by 3-oxoacyl-[acyl-carrier-protein] synthase II: fabF.
3-Oxostearoyl-[acp] => (3R)-3-Hydroxyoctadecanoyl-[acyl-carrier protein]. 3-Oxostearoyl-[acp] + NADPH + H+ <=> (3R)-3-Hydroxyoctadecanoyl-[acyl-carrier protein] + NADP+ (R07763, EC 1.1.1.100). Catalysed by 3-oxoacyl-[acyl-carrier protein] reductase: fabG.
(3R)-3-Hydroxyoctadecanoyl-[acyl-carrier protein] => (2E)-Octadecenoyl-[acp]. (3R)-3-Hydroxyoctadecanoyl-[acyl-carrier protein] <=> (2E)-Octadecenoyl-[acp] + H2O (R07764, EC 2.3.1.-, 4.2.1.-). Catalysed by 3-hydroxyacyl-[acyl-carrier-protein] dehydratase: fabZ.
(2E)-Octadecenoyl-[acp] => Octadecanoyl-[acyl-carrier protein]. (2E)-Octadecenoyl-[acp] + NADH + H+ <=> Octadecanoyl-[acyl-carrier protein] + NAD+ (R07765, EC 1.3.1.9). Catalysed by enoyl-[acyl-carrier protein] reductase I: fabI.

## Modules complete in this genome
Fatty acid biosynthesis, initiation (M00082)
Fatty acid biosynthesis, elongation (M00083)

## Related pathways
Citrate cycle (TCA cycle)
